# Cardiolipin Biosynthesis CL(16:1(9Z)/18:0/20:4(5Z,8Z,11Z,14Z)/14:0) (SMP0209952)

Organism: Homo sapiens
Category: Metabolite Pathway / Metabolic

## Summary
Cardiolipin (CL) is an important component of the inner mitochondrial membrane where it constitutes about 20% of the total lipid composition. It is essential for the optimal function of numerous enzymes that are involved in mitochondrial energy metabolism (Wikipedia). Cardiolipin biosynthesis occurs mainly in the mitochondria, but there also exists an alternative synthesis route for CDP-diacylglycerol that takes place in the endoplasmic reticulum. This second route may supplement this pathway. All membrane-localized enzymes are coloured dark green in the image. First, dihydroxyacetone phosphate (or glycerone phosphate) from glycolysis is used by the cytosolic enzyme glycerol-3-phosphate dehydrogenase [NAD(+)] to synthesize sn-glycerol 3-phosphate. Second, the mitochondrial outer membrane enzyme glycerol-3-phosphate acyltransferase esterifies an acyl-group to the sn-1 position of sn-glycerol 3-phosphate to form 1-acyl-sn-glycerol 3-phosphate (lysophosphatidic acid or LPA). Third, the enzyme 1-acyl-sn-glycerol-3-phosphate acyltransferase converts LPA into phosphatidic acid (PA or 1,2-diacyl-sn-glycerol 3-phosphate) by esterifying an acyl-group to the sn-2 position of the glycerol backbone. PA is then transferred to the inner mitochondrial membrane to continue cardiolipin synthesis. Fourth, magnesium-dependent phosphatidate cytidylyltransferase catalyzes the conversion of PA into CDP-diacylglycerol. Fifth, CDP-diacylglycerol--glycerol-3-phosphate 3-phosphatidyltransferase synthesizes phosphatidylglycerophosphate (PGP). Sixth, phosphatidylglycerophosphatase and protein-tyrosine phosphatase dephosphorylates PGP to form phosphatidylglycerol (PG). Last, cardiolipin synthase catalyzes the synthesis of cardiolipin by transferring a phosphatidyl group from a second CDP-diacylglycerol to PG. It requires a divalent metal cation cofactor.

## References
PMID 16678169, PMID 21173190, PMID 22409430, PMID 16460752, PMID 24549054, PMID 7772607, PMID 14702039, PMID 17974005